One subsystem of 2702.476 (emmamglass/bacterialvaginosis_interactions), a genome-scale metabolic model of Gardnerella vaginalis: 17 reactions and 24 genes.
The model file names no subsystems; reactions are grouped by the subsystem or pathway that their identifiers have in BiGG, VMH, KEGG or MetaCyc, so a group may be only a fragment of its pathway.
Identifiers like mib:UY43_C0001G0586 are KEGG genes, often of other species, which seem to stand in for this genome's matching genes.

reaction | equation | compartment | EC | gene rule | PMID
2-Phospho-D-glycerate 2,3-phosphomutase | 3-Phosphoglycerate <=> 2-Phospho-D-glycerate | cytosol | 5.4.2.1, 5.4.2.11, 5.4.2.12 | mib:UY43_C0001G0586 or bths:CNY62_11350 or gvg:HMPREF0421_20538 or bcho:BcFMB_06125 | -
14-3-2-protein | 2-Phospho-D-glycerate <=> Phosphoenolpyruvate + H2O | cytosol | 4.2.1.11 | gvg:HMPREF0421_20718 | -
ATP:pyruvate 2-O-phosphotransferase | ADP + Phosphoenolpyruvate + H+ <=> ATP + Pyruvate | cytosol | 2.7.1.40 | gvh:HMPREF9231_0596 | -
pyruvate dehydrogenase E1 component alpha subunit | Pyruvate + TPP + H+ => CO2 + 2-Hydroxyethyl-ThPP | cytosol | 1.2.4.1, 2.2.1.6, 4.1.1.1 | gvh:HMPREF9231_0674 | -
(S)-Lactate:NAD+ oxidoreductase | L-Lactate + NAD <=> NADH + Pyruvate + H+ | cytosol | 1.1.1.27 | gvg:HMPREF0421_20527 or gva:HMPREF0424_0663 | -
Phosphoglucomutase | Glucose-1-phosphate <=> D-glucose-6-phosphate | cytosol | 5.4.2.2, 5.4.2.5 | gva:HMPREF0424_0298 or stur:STURON_00823 | -
Glucose-6-Phosphate Isomerase | D-glucose-6-phosphate <=> beta-D-Glucose 6-phosphate | cytosol | 5.1.3.15, 5.3.1.9 | gvh:HMPREF9231_0314 or sniv:SFSGTM_15350 | -
Glucokinase | ATP + beta-D-Glucose <=> ADP + H+ + beta-D-Glucose 6-phosphate | cytosol | 2.7.1.1, 2.7.1.2 | gvg:HMPREF0421_20897 or pmo:Pmob_0855 or gvg:HMPREF0421_20174 | -
Glucose-6-Phosphate Isomerase | beta-D-Glucose 6-phosphate <=> D-fructose-6-phosphate | cytosol | 5.3.1.9 | gvh:HMPREF9231_0314 or sniv:SFSGTM_15350 | -
Alpha-D-Glucose-1-Phosphate Phosphohydrolase | H2O + Glucose-1-phosphate => Phosphate + ALPHA-D-GLUCOSE | cytosol | 3.1.3.10 | gvh:HMPREF9231_1023 | -
ATP:alpha-D-glucose 6-phosphotransferase | ATP + ALPHA-D-GLUCOSE <=> ADP + H+ + 6-O-phosphonato-alpha-D-glucopyranose | cytosol | 2.7.1.1, 2.7.1.2 | gvg:HMPREF0421_20897 or pmo:Pmob_0855 or gvg:HMPREF0421_20174 | -
RXN-6182 | 6-O-phosphonato-alpha-D-glucopyranose <=> 6-O-phosphonato-beta-D-fructofuranose | cytosol | 5.3.1.9 | gvh:HMPREF9231_0314 or sniv:SFSGTM_15350 | -
ALCOHOL-DEHYDROG-RXN | Ethanol + NAD <=> Acetaldehyde + NADH + H+ | cytosol | 1.1.1.1, 1.1.1.71 | gvg:HMPREF0421_20841 or gvh:HMPREF9231_0240 | -
3-PGK | ATP + 3-Phosphoglycerate <=> 1,3-Bisphospho-D-glycerate + ADP | cytosol | 2.7.2.3 | gvg:HMPREF0421_20767 or dsd:GD606_04755 | -
3-phosphoglyceraldehyde dehydrogenase | NAD + Phosphate + Glyceraldehyde3-phosphate <=> NADH + H+ + 1,3-Bisphospho-D-glycerate | cytosol | 1.2.1.12, 1.2.1.59 | gvg:HMPREF0421_21168 | -
1,6-Diphosphofructose aldolase | 1,6-di-O-phosphonato-beta-D-fructofuranose <=> Glycerone-phosphate + Glyceraldehyde3-phosphate | cytosol | 4.1.2.13 | gvg:HMPREF0421_20056 | -
Triosephosphate Isomerase | Glyceraldehyde3-phosphate <=> Glycerone-phosphate | cytosol | 5.3.1.1 | gvg:HMPREF0421_20768 | -

Subsystem: Glycolysis / Gluconeogenesis